Fatty acid biosynthesis in Staphylococcus hominis
Subsystem of 1290.0 (lanl/friendlyNets), a genome-scale metabolic model of Staphylococcus hominis. It holds 31 reactions and 11 genes.
The model file names no subsystems; reactions are grouped by the subsystem or pathway that their identifiers have in BiGG, VMH, KEGG or MetaCyc, so a group may be only a fragment of its pathway.

- (R)-3-Hydroxyoctanoyl-[acyl-carrier protein] ⇌ (2E)-Octenoyl-[acp] + H2O in the cytosol. (3R)-3-Hydroxybutanoyl-[acyl-carrier-protein] hydro-lyase (EC 2.3.1.85, 2.3.1.86, 4.2.1.58), encoded by QKW66765.1.
- NADH + H+ + (2E)-Octenoyl-[acp] → Octanoyl-ACP + NAD in the cytosol. Octanoyl-[acyl-carrier protein]:malonyl-CoA C-acyltransferase(decarboxylating, oxoacyl- and enoyl-reducing) (EC 1.3.1.9, 2.3.1.86), encoded by QKW67632.1.
- Octanoyl-ACP + Malonyl-acyl-carrierprotein- → CO2 + 3-oxodecanoyl-acp + ACP in the cytosol. Octanoyl-[acyl-carrier protein]:malonyl-[acyl-carrier-protein] C-acyltransferase (decarboxylating) (EC 2.3.1.179, 2.3.1.180, 2.3.1.41), encoded by QKW67652.1.
- (R)-3-Hydroxydecanoyl-[acyl-carrier protein] + NADP ⇌ 3-oxodecanoyl-acp + NADPH + H+ in the cytosol. (3R)-3-Hydroxydecanoyl-[acyl-carrier-protein]:NADP+ oxidoreductase (EC 1.1.1.100, 2.3.1.85, 2.3.1.86), encoded by QKW67393.1.
- H+ + Malonyl-CoA + ACP ⇌ CoA + Malonyl-acyl-carrierprotein- in the cytosol. Malonyl-CoA:[acyl-carrier-protein] S-malonyltransferase (EC 2.3.1.39, 2.3.1.85, 2.3.1.86), encoded by QKW67392.1 or QKW67394.1.
- Butyryl-ACP + Malonyl-acyl-carrierprotein- → 3-Oxohexanoyl-[acp] + ACP + CO2 in the cytosol. butyryl-[acyl-carrier protein]:malonyl-[acyl-carrier-protein] C-acyltransferase (decarboxylating) (EC 2.3.1.179, 2.3.1.180, 2.3.1.41), encoded by QKW67652.1.
- D-3-Hydroxyhexanoyl-[acp] + NADP ⇌ NADPH + 3-Oxohexanoyl-[acp] in the cytosol. (3R)-3-Hydroxyhexanoyl-[acyl-carrier-protein]:NADP+ oxidoreductase (EC 1.1.1.100, 2.3.1.85, 2.3.1.86), encoded by QKW67393.1.
- Acetyl-CoA + ACP ⇌ CoA + Acetyl-ACP in the cytosol. acetyl-CoA:[acyl-carrier-protein] S-acetyltransferase (EC 2.3.1.179, 2.3.1.180, 2.3.1.38), encoded by QKW67392.1.
- Acetyl-ACP + Malonyl-acyl-carrierprotein- → CO2 + Acetoacetyl-ACP + ACP in the cytosol. Acyl-[acyl-carrier-protein]:malonyl-[acyl-carrier-protein] C-acyltransferase (decarboxylating) (EC 2.3.1.179, 2.3.1.180, 2.3.1.41), encoded by QKW67652.1.
- NADP + (R)-3-Hydroxybutanoyl-[acyl-carrier protein] ⇌ NADPH + Acetoacetyl-ACP in the cytosol. (3R)-3-Hydroxybutanoyl-[acyl-carrier protein]:NADP+ oxidoreductase (EC 1.1.1.100, 2.3.1.85, 2.3.1.86), encoded by QKW67393.1.
- Hexanoyl-ACP + H+ + Malonyl-acyl-carrierprotein- → 3-oxooctanoyl-acp + CO2 + ACP in the cytosol. hexanoyl-[acyl-carrier protein]:malonyl-[acyl-carrier-protein] C-acyltransferase (decarboxylating) (EC 2.3.1.179, 2.3.1.180, 2.3.1.41), encoded by QKW67652.1.
- NADP + (R)-3-Hydroxyoctanoyl-[acyl-carrier protein] ⇌ NADPH + H+ + 3-oxooctanoyl-acp in the cytosol. (3R)-3-Hydroxyoctanoyl-[acyl-carrier-protein]:NADP+ oxidoreductase (EC 1.1.1.100, 2.3.1.85, 2.3.1.86), encoded by QKW67393.1.
- Acetyl-CoA + Malonyl-acyl-carrierprotein- → Acetoacetyl-ACP + CoA + CO2 in the cytosol. FabH (EC 2.3.1.180), encoded by QKW67653.1.
- Decanoyl-ACP + Malonyl-acyl-carrierprotein- → 3-oxododecanoyl-acp + CO2 + ACP in the cytosol. Decanoyl-[acyl-carrier protein]:malonyl-[acyl-carrier-protein] C-acyltransferase (decarboxylating) (EC 2.3.1.179, 2.3.1.180, 2.3.1.41), encoded by QKW67652.1.
- D-3-Hydroxydodecanoyl-[acp] + NADP ⇌ NADPH + 3-oxododecanoyl-acp in the cytosol. (3R)-3-Hydroxydodecanoyl-[acyl-carrier-protein]:NADP+ oxidoreductase (EC 1.1.1.100, 2.3.1.85, 2.3.1.86), encoded by QKW67393.1.
- Dodecanoyl-ACP + Malonyl-acyl-carrierprotein- → 3-oxotetradecanoyl-acp + CO2 + ACP in the cytosol. dodecanoyl-[acyl-carrier-protein]:malonyl-[acyl-carrier-protein] C-acyltransferase (decarboxylating) (EC 2.3.1.179, 2.3.1.180, 2.3.1.41), encoded by QKW67652.1.
- NADP + HMA ⇌ NADPH + 3-oxotetradecanoyl-acp in the cytosol. (3R)-3-Hydroxytetradecanoyl-[acyl-carrier-protein]:NADP+ oxidoreductase (EC 1.1.1.100, 2.3.1.85, 2.3.1.86), encoded by QKW67393.1.
- Myristoyl-ACP + Malonyl-acyl-carrierprotein- → CO2 + 3-oxohexadecanoyl-acp + ACP in the cytosol. Tetradecanoyl-[acyl-carrier protein]:malonyl-[acyl-carrier-protein] C-acyltransferase (decarboxylating) (EC 2.3.1.179, 2.3.1.180, 2.3.1.41), encoded by QKW67652.1.
- R-3-hydroxypalmitoyl-acyl-carrierprotein- + NADP ⇌ 3-oxohexadecanoyl-acp + NADPH in the cytosol. (3R)-3-Hydroxypalmitoyl-[acyl-carrier-protein]:NADP+ oxidoreductase (EC 1.1.1.100, 2.3.1.85, 2.3.1.86), encoded by QKW67393.1.
- (R)-3-Hydroxybutanoyl-[acyl-carrier protein] ⇌ But-2-enoyl-[acyl-carrier protein] + H2O in the cytosol. (3R)-3-Hydroxybutanoyl-[acyl-carrier-protein] hydro-lyase (EC 4.2.1.58), encoded by QKW66765.1.
- NADH + 2 H+ + But-2-enoyl-[acyl-carrier protein] → NAD + Butyryl-ACP in the cytosol. Butyryl-[acyl-carrier protein]:malonyl-CoA C-acyltransferase(decarboxylating, oxoacyl- and enoyl-reducing) (EC 1.3.1.9, 2.3.1.86), encoded by QKW67632.1.
- HMA ⇌ (2E)-Tetradecenoyl-[acp] + H2O in the cytosol. (3R)-3-Hydroxypalmitoyl-[acyl-carrier-protein] hydro-lyase (EC 2.3.1.85, 2.3.1.86, 4.2.1.59), encoded by QKW66765.1.
- NADH + 2 H+ + (2E)-Tetradecenoyl-[acp] → Myristoyl-ACP + NAD in the cytosol. Tetradecanoyl-[acyl-carrier protein]:malonyl-CoA C-acyltransferase(decarboxylating, oxoacyl- and enoyl-reducing) (EC 1.3.1.9, 2.3.1.86), encoded by QKW67632.1.
- (2E)-Decenoyl-[acp] + NADH + 2 H+ → NAD + Decanoyl-ACP in the cytosol. Decanoyl-[acyl-carrier protein]:malonyl-CoA C-acyltransferase(decarboxylating, oxoacyl- and enoyl-reducing) (EC 1.3.1.9, 2.3.1.86), encoded by QKW67632.1.
- D-3-Hydroxyhexanoyl-[acp] ⇌ (2E)-Hexenoyl-[acp] + H2O in the cytosol. (3R)-3-Hydroxybutanoyl-[acyl-carrier-protein] hydro-lyase (EC 2.3.1.85, 2.3.1.86, 4.2.1.58), encoded by QKW66765.1.
- NADH + H+ + (2E)-Hexenoyl-[acp] → NAD + Hexanoyl-ACP in the cytosol. Hexanoyl-[acyl-carrier protein]:malonyl-CoA C-acyltransferase(decarboxylating, oxoacyl- and enoyl-reducing) (EC 1.3.1.9, 2.3.1.86), encoded by QKW67632.1.
- ATP + CoA + Palmitate → Palmitoyl-CoA + PPi + AMP + H+ in the cytosol. Palmitate:CoA ligase (AMP-forming) (EC 6.2.1.3), encoded by QKW67912.1.
- D-3-Hydroxydodecanoyl-[acp] ⇌ H2O + (2E)-Dodecenoyl-[acp] in the cytosol. (3R)-3-Hydroxybutanoyl-[acyl-carrier-protein] hydro-lyase (EC 2.3.1.85, 2.3.1.86, 4.2.1.58), encoded by QKW66765.1.
- (2E)-Dodecenoyl-[acp] + NADH + 2 H+ → Dodecanoyl-ACP + NAD in the cytosol. Dodecanoyl-[acyl-carrier protein]:malonyl-CoA C-acyltransferase(decarboxylating, oxoacyl- and enoyl-reducing) (EC 1.3.1.9, 2.3.1.86), encoded by QKW67632.1.
- ATP + Acetyl-CoA + H2CO3 → ADP + Phosphate + H+ + Malonyl-CoA in the cytosol. Acetyl-CoA:carbon-dioxide ligase (ADP-forming) (EC 6.4.1.2), encoded by QKW67000.1 or QKW66999.1 or QKW67081.1.
- (2E)-Hexadecenoyl-[acp] + NADH + H+ → NAD + hexadecanoyl-acp in the cytosol. Hexadecanoyl-[acyl-carrier protein]:malonyl-CoA C-acyltransferase(decarboxylating, oxoacyl- and enoyl-reducing) (EC 1.3.1.9, 2.3.1.86), encoded by QKW67632.1.